376_genome (pavan-kumar-s/community_modelling): thioredoxin pathway
Organism: an organism or community that the file does not name
3 reactions and 1 gene.

1. NADPH:oxidized-thioredoxin oxidoreductase (rxn05289_c0), EC 1.8.1.9, 1.6.4.5
   H+ + NADPH + trdox → NADP + trdrd  (cytosol)
   Genes: NODE_2_816656_815721

2. L-cysteine,glutathione:NADP+ oxidoreductase (disulfide-forming) (rxn05910_c0), EC 1.8.1.9, 1.6.4.5
   NADPH + S-Glutathionyl-L-cysteine → GSH + NADP + L-Cysteine  (cytosol)
   Genes: NODE_2_816656_815721

3. methaneselenol:NADP+ oxidoreductase (rxn16213_c0), EC 1.8.1.9, 1.6.4.5
   2 H+ + 2 NADPH + Methylselenic acid → 2 H2O + 2 NADP + Methaneselenol  (cytosol)
   Genes: NODE_2_816656_815721